One subsystem of Context-specific HBEC model from Recon3D via FASTCORE (MSBIDynamics/HMPV-Host-VBOF), a genome-scale metabolic model of Homo sapiens: 26 reactions and 40 genes.

- Water + (R)-S-Lactoylglutathionate → Proton + (R)-Lactate + Reduced Glutathione in the mitochondrion. Hydroxyacylglutathione Hydrolase, Mitochondrial (EC 3.1.2.6), encoded by HAGH. PMID 15117945, 8550579.
- Water + Nicotinamide Adenine Dinucleotide + (S)-Lactaldehyde → 2 Proton + Nicotinamide Adenine Dinucleotide - Reduced + (S)-Lactate in the mitochondrion. Lactaldehyde Dehydrogenase, Mitochondrial (EC 1.2.1.3), encoded by ALDH6A1 or ALDH5A1 or ALDH4A1 or ALDH18A1 or ALDH2 or ALDH5A1 or ALDH1B1 or ALDH4A1. PMID 15987839, 2296157, 6487654.
- Nicotinamide Adenine Dinucleotide + (S)-Lactate ⇌ Proton + Nicotinamide Adenine Dinucleotide - Reduced + Pyruvate in the mitochondrion. L-Lactate Dehydrogenase (EC 1.1.1.27), encoded by LDHA or LDHB or LDHD. PMID 15987839, 9927705. This follows the convention of L-LACtm Also see LDL_D.
- Pyruvate + Adenosine Triphosphate + Bicarbonate → Proton + Adenosine Diphosphate + Orthophosphate + Oxaloacetate in the mitochondrion. Pyruvate Carboxylase (EC 6.4.1.1), encoded by PC or PC. PMID 6548474. TV Metabolism at a glance
- Nicotinamide Adenine Dinucleotide + (S)-Malate → Nicotinamide Adenine Dinucleotide - Reduced + Carbon Dioxide + Pyruvate in the mitochondrion. Malic Enzyme (NAD), Mitochondrial (EC 1.1.1.40), encoded by ME2.
- Nicotinamide Adenine Dinucleotide Phosphate + (S)-Malate → Pyruvate + Nicotinamide Adenine Dinucleotide Phosphate - Reduced + Carbon Dioxide in the cytoplasm. Malic Enzyme (NADP) (EC 1.1.1.40), encoded by ME1. PMID 1993674.
- Water + Nicotinamide Adenine Dinucleotide Phosphate + Methylglyoxal ⇌ 2 Proton + Pyruvate + Nicotinamide Adenine Dinucleotide Phosphate - Reduced in the cytoplasm. 2-Oxopropanal:NADP+ Oxidoreductase (EC 1.2.1.49), no gene assigned. PMID 20958, 4383524, 4391087, 6014, 7107625, 7107626, 7144586, 7763257, 7993370. IT added 2 protons (are there really 2 protons produced?)
- Nicotinamide Adenine Dinucleotide Phosphate + (S)-Malate → Nicotinamide Adenine Dinucleotide Phosphate - Reduced + Carbon Dioxide + Pyruvate in the mitochondrion. Malic Enzyme (NADP), Mitochondrial (EC 1.1.1.40), encoded by ME2 or ME3. PMID 1993674.
- Nicotinamide Adenine Dinucleotide + (R)-Propane-1,2-Diol → Proton + Nicotinamide Adenine Dinucleotide - Reduced + (R)-Lactaldehyde in the cytoplasm. Alcohol Dehydrogenase (D-1, 2-Propanediol) (EC 1.1.1.1), encoded by ADH4 or PTGR3 or ADH1B or ADH5 or ADH7 or (ADH1B and ADH1A) or ADH1A or ADH6 or ADHFE1 or (ADH1B and ADH1C) or (ADH1C and ADH1A) or PTGR3 or ADH1C. PMID 15987839, 2296157.
- Nicotinamide Adenine Dinucleotide + (R)-Lactaldehyde → Proton + Nicotinamide Adenine Dinucleotide - Reduced + Methylglyoxal in the cytoplasm. Alcohol Dehydrogenase (D-Lactaldehyde) (EC 1.1.1.78), encoded by ADH1C or ADHFE1 or (ADH1C and ADH1A) or ADH4 or ADH6 or PTGR3 or (ADH1B and ADH1A) or ADH5 or ADH1A or ADH1B or PTGR3 or ADH7 or (ADH1B and ADH1C). PMID 15987839, 2296157.
- Proton + Nicotinamide Adenine Dinucleotide Phosphate - Reduced + Methylglyoxal → Nicotinamide Adenine Dinucleotide Phosphate + Hydroxyacetone in the cytoplasm. Aldose Reductase (Methylglyoxal) (EC 1.1.1.21), encoded by AKR1A1 or AKR7A2 or AKR1A1 or AKR1B1. PMID 12071861, 1537826, 9823300.
- Proton + Nicotinamide Adenine Dinucleotide Phosphate - Reduced + Hydroxyacetone → Nicotinamide Adenine Dinucleotide Phosphate + (S)-Propane-1,2-Diol in the cytoplasm. Aldose Reductase (Acetol) (EC 1.1.1.21), encoded by AKR1A1 or AKR7A2 or AKR1A1 or AKR1B1. PMID 12071861, 1537826, 9823300.
- Nicotinamide Adenine Dinucleotide + (S)-Propane-1,2-Diol → Proton + Nicotinamide Adenine Dinucleotide - Reduced + (S)-Lactaldehyde in the cytoplasm. Alcohol Dehydrogenase (L-1, 2-Propanediol) (EC 1.1.1.1), encoded by ADH6 or ADH1B or (ADH1B and ADH1A) or ADH5 or ADH1C or PTGR3 or ADHFE1 or ADH4 or ADH1A or (ADH1C and ADH1A) or PTGR3 or (ADH1B and ADH1C) or ADH7. PMID 15987839, 2296157.
- Nicotinamide Adenine Dinucleotide + (S)-Lactaldehyde → Proton + Nicotinamide Adenine Dinucleotide - Reduced + Methylglyoxal in the cytoplasm. Alcohol Dehydrogenase (L-Lactaldehyde) (EC 1.1.1.21, 1.1.1.6, 1.1.1.78), encoded by ADH1C or ADHFE1 or (ADH1C and ADH1A) or ADH4 or ADH6 or PTGR3 or (ADH1B and ADH1A) or ADH5 or ADH1A or ADH1B or PTGR3 or ADH7 or (ADH1B and ADH1C). PMID 15987839, 2296157.
- Proton + Nicotinamide Adenine Dinucleotide - Reduced + Methylglyoxal → Nicotinamide Adenine Dinucleotide + (R)-Lactaldehyde in the cytoplasm. D-Lactaldehyde:NAD+ 1-Oxidoreductase (EC 1.1.1.21), encoded by AKR7A2. PMID 12071861, 9823300.
- Nicotinamide Adenine Dinucleotide + (R)-Lactaldehyde + Reduced Glutathione ⇌ Proton + Nicotinamide Adenine Dinucleotide - Reduced + (R)-S-Lactoylglutathionate in the cytoplasm. D-Lactaldehyde:NAD+ Oxidoreductase (Glutathione-Formylating) (EC 1.1.1.1), encoded by ADH5. EC 1.2.1.1 NCD
- Water + (R)-S-Lactoylglutathionate → Proton + Reduced Glutathione + (R)-Lactate in the cytoplasm. Hydroxyacylglutathione Hydrolase (EC 3.1.2.6), encoded by HAGH or HAGHL or HAGHL. PMID 15117945, 8550579.
- Methylglyoxal + Reduced Glutathione → (R)-S-Lactoylglutathionate in the cytoplasm. Lactoylglutathione Lyase (EC 4.4.1.5), encoded by GLO1. PMID 7684374, 8449929.
- 2 Ferricytochrome C [mitochondrion] + (R)-Lactate [cytoplasm] → 2 Proton [cytoplasm] + Pyruvate [cytoplasm] + 2 Ferrocytochrome C [mitochondrion]. (R)-Lactate:Ferricytochrome-C 2-Oxidoreductase (EC 1.1.2.4), encoded by LDHD or CYB5D1. KEGG R00197.
- Water + Nicotinamide Adenine Dinucleotide + (R)-Lactaldehyde → 2 Proton + Nicotinamide Adenine Dinucleotide - Reduced + (R)-Lactate in the cytoplasm. Lactaldehyde Dehydrogenase (EC 1.2.1.21), encoded by ALDH3A1 or ALDH9A1 or ALDH1A2 or ALDH3A2 or ALDH3B2 or ALDH1A2 or ALDH3B1 or ALDH1A1 or ALDH1A2 or ALDH7A1 or ALDH1A3. PMID 15987839, 2296157, 6487654. JLR- added irreversible form of LCAD
- Proton + Nicotinamide Adenine Dinucleotide - Reduced + (R)-Lactaldehyde → Nicotinamide Adenine Dinucleotide + (R)-Propane-1,2-Diol in the cytoplasm. Propane-1, 2-Diol:NAD+ 1-Oxidoreductase (EC 1.1.1.21), encoded by AKR7A2. PMID 12071861, 9823300.
- Proton + Nicotinamide Adenine Dinucleotide Phosphate - Reduced + (R)-Lactaldehyde → Nicotinamide Adenine Dinucleotide Phosphate + (R)-Propane-1,2-Diol in the cytoplasm. Propane-1, 2-Diol:NADP+ 1-Oxidoreductase (EC 1.1.1.21), encoded by AKR7A2 or AKR1B1 or AKR1A1 or AKR1A1. PMID 12071861, 1537826, 9823300.
- Proton + Nicotinamide Adenine Dinucleotide Phosphate - Reduced + Methylglyoxal → Nicotinamide Adenine Dinucleotide Phosphate + (R)-Lactaldehyde in the cytoplasm. Glyoxylate Reductase (NADP+) (EC 1.1.1.79, 1.1.1.81), encoded by GRHPR.
- Water + Nicotinamide Adenine Dinucleotide + (S)-Lactaldehyde → 2 Proton + Nicotinamide Adenine Dinucleotide - Reduced + (S)-Lactate in the cytoplasm. Lactaldehyde Dehydrogenase (EC 1.2.1.21), encoded by ALDH3A1 or ALDH9A1 or ALDH1A2 or ALDH3A2 or ALDH3B2 or ALDH1A2 or ALDH3B1 or ALDH1A1 or ALDH1A2 or ALDH7A1 or ALDH1A3. PMID 15987839, 2296157, 6487654. JLR- added irreversible form of LCAD
- 2 Ferricytochrome C [mitochondrion] + (S)-Lactate [cytoplasm] → 2 Proton [cytoplasm] + Pyruvate [cytoplasm] + 2 Ferrocytochrome C [mitochondrion]. L-Lactate Dehydrogenase, Cytosolic/Mitochondrial (EC 3.7.1.3), encoded by CYB5D1. PMID 18831974. NCD/TDV. This reaction exists in yeast, but no evidence could be found this exists in humans. However, there may be intramitochondrial lactate dehydrogenase and lactate transport into mitochondria
- Proton + Nicotinamide Adenine Dinucleotide Phosphate - Reduced + (S)-Lactaldehyde → Nicotinamide Adenine Dinucleotide Phosphate + (R)-Propane-1,2-Diol in the cytoplasm. Propane-1, 2-Diol:NAD+ 1-Oxidoreductase (EC 1.1.1.21), encoded by AKR1B1 or AKR1B10. KEGG R02577.

Subsystem: Pyruvate metabolism